bin86.mdl (vicru93/Community-scale-metabolic-modelling-in-AD): Transport, extracellular
Organism: an organism or community that the file does not name
7 reactions and 5 genes.
The model file names no subsystems; reactions are grouped by the subsystem or pathway that their identifiers have in BiGG, VMH, KEGG or MetaCyc, so a group may be only a fragment of its pathway.

1. Cob(1)alamin transport via ABC system (periplasm), EC 3.6.3.33
   H2O [cytosol] + ATP [cytosol] + Cbl [extracellular space] -> ADP [cytosol] + Phosphate [cytosol] + H+ [cytosol] + Cbl [cytosol]
   Genes: bin86.fa_assembly.RAST.CDS.1084 and bin86.fa_assembly.RAST.CDS.683_mRNA and bin86.fa_assembly.RAST.CDS.1083 and bin86.fa_assembly.RAST.CDS.1082 and bin86.fa_assembly.RAST.CDS.683

2. acetate reversible transport via proton symport, EC 2.A.1.13.-
   Acetate [extracellular space] + H+ [extracellular space] <-> Acetate [cytosol] + H+ [cytosol]

3. O2 transport via diffusion
   O2 [extracellular space] -> O2 [cytosol]

4. Methanol diffusion
   Methanol [extracellular space] <-> Methanol [cytosol]

5. acetaldehyde transport via diffusion (extracellular to periplasm)
   Acetaldehyde [cytosol] <-> Acetaldehyde [extracellular space]

6. GABA-specific permease
   H+ [extracellular space] + 5-Aminolevulinate [extracellular space] -> H+ [cytosol] + 5-Aminolevulinate [cytosol]

7. glycolate transport via proton symport, reversible
   H+ [cytosol] + Glycolate [cytosol] -> H+ [extracellular space] + Glycolate [extracellular space]

Genes: bin86.fa_assembly.RAST.CDS.1084, bin86.fa_assembly.RAST.CDS.683_mRNA, bin86.fa_assembly.RAST.CDS.1083, bin86.fa_assembly.RAST.CDS.1082, bin86.fa_assembly.RAST.CDS.683